Cardiolipin Biosynthesis CL(18:2(9Z,12Z)/18:2(9Z,12Z)/18:1(9Z)/18:2(9Z,11Z)) (PW301141)

Organism: Mus musculus
Category: Metabolic
Propagated by homology from PW219359

Summary
Cardiolipin (CL) is an important component of the inner mitochondrial membrane where it constitutes about 20% of the total lipid composition. It is essential for the optimal function of numerous enzymes that are involved in mitochondrial energy metabolism (Wikipedia). Cardiolipin biosynthesis occurs mainly in the mitochondria, but there also exists an alternative synthesis route for CDP-diacylglycerol that takes place in the endoplasmic reticulum. This second route may supplement this pathway. All membrane-localized enzymes are coloured dark green in the image. First, dihydroxyacetone phosphate (or glycerone phosphate) from glycolysis is used by the cytosolic enzyme glycerol-3-phosphate dehydrogenase [NAD(+)] to synthesize sn-glycerol 3-phosphate. Second, the mitochondrial outer membrane enzyme glycerol-3-phosphate acyltransferase esterifies an acyl-group to the sn-1 position of sn-glycerol 3-phosphate to form 1-acyl-sn-glycerol 3-phosphate (lysophosphatidic acid or LPA). Third, the enzyme 1-acyl-sn-glycerol-3-phosphate acyltransferase converts LPA into phosphatidic acid (PA or 1,2-diacyl-sn-glycerol 3-phosphate) by esterifying an acyl-group to the sn-2 position of the glycerol backbone. PA is then transferred to the inner mitochondrial membrane to continue cardiolipin synthesis. Fourth, magnesium-dependent phosphatidate cytidylyltransferase catalyzes the conversion of PA into CDP-diacylglycerol. Fifth, CDP-diacylglycerol--glycerol-3-phosphate 3-phosphatidyltransferase synthesizes phosphatidylglycerophosphate (PGP). Sixth, phosphatidylglycerophosphatase and protein-tyrosine phosphatase dephosphorylates PGP to form phosphatidylglycerol (PG). Last, cardiolipin synthase catalyzes the synthesis of cardiolipin by transferring a phosphatidyl group from a second CDP-diacylglycerol to PG. It requires a divalent metal cation cofactor.

Proteins
Glycerol-3-phosphate dehydrogenase [NAD(+)], cytoplasmic (Gpd1, P13707); Glycerol-3-phosphate dehydrogenase [NAD(+)], cytoplasmic (Gpd1, Q5DTS5); 1-Acyl-sn-glycerol-3-phosphate acyltransferase epsilon (Agpat5, Q9D1E8); 1-acyl-sn-glycerol-3-phosphate acyltransferase epsilon (Agpat5, Q8CGN6); Phosphatidate cytidylyltransferase 2 (Cds2, Q99L43); Phosphatidate cytidylyltransferase 2 (Cds2, Q6NSU1); CDP-diacylglycerol--glycerol-3-phosphate 3-phosphatidyltransferase, mitochondrial (Pgs1, Q8BHF7); CDP-diacylglycerol--glycerol-3-phosphate 3-phosphatidyltransferase, mitochondrial (Pgs1, Q8R4R7); Phosphatidylglycerophosphatase and protein-tyrosine phosphatase 1 (Ptpmt1, Q66GT5); Phosphatidylglycerophosphatase and protein-tyrosine phosphatase 1 (Ptpmt1, Q9D622); Glycerol-3-phosphate acyltransferase; Cardiolipin synthase

Genes in the diagram
Gpam, Crls1

Metabolites
CDP-DG(18:2(9Z,12Z)/18:2(9Z,12Z)); Coenzyme A; Cytidine monophosphate; Cytidine triphosphate; Dihydroxyacetone phosphate; Glycerol 3-phosphate; Hydrogen Ion; Linoleoyl-CoA; LysoPA(18:2(9Z,12Z)/0:0); NAD; NADH; PA(18:2(9Z,12Z)/18:2(9Z,12Z)); PG(16:0/16:0); PGP(18:2(9Z,12Z)/18:2(9Z,12Z)); Phosphate; Pyrophosphate; Water

Reactions among these elements
1. Dihydroxyacetone phosphate + NADH => Glycerol 3-phosphate + NAD; catalysed by Glycerol-3-phosphate dehydrogenase [NAD(+)], cytoplasmic (Gpd1)
2. Linoleoyl-CoA + Glycerol 3-phosphate => Coenzyme A + LysoPA(18:2(9Z,12Z)/0:0); catalysed by Glycerol-3-phosphate acyltransferase (Gpam), glycerol-3-phosphate acyltransferase
3. LysoPA(18:2(9Z,12Z)/0:0) + Linoleoyl-CoA => PA(18:2(9Z,12Z)/18:2(9Z,12Z)) + Coenzyme A; catalysed by 1-Acyl-sn-glycerol-3-phosphate acyltransferase epsilon (Agpat5)
4. Cytidine triphosphate + PA(18:2(9Z,12Z)/18:2(9Z,12Z)) => Pyrophosphate + CDP-DG(18:2(9Z,12Z)/18:2(9Z,12Z)); catalysed by Phosphatidate cytidylyltransferase 2 (Cds2)
5. CDP-DG(18:2(9Z,12Z)/18:2(9Z,12Z)) + Glycerol 3-phosphate => PGP(18:2(9Z,12Z)/18:2(9Z,12Z)) + Cytidine monophosphate; catalysed by CDP-diacylglycerol--glycerol-3-phosphate 3-phosphatidyltransferase, mitochondrial (Pgs1)